AGORA2 Bifidobacterium breve 12L: Alanine and aspartate metabolism
Organism: Bifidobacterium breve 12L
7 reactions and 11 genes.

1. Alanine Racemase (ALAR), EC 5.1.1.1
   L-alanine <=> D-alanine  (cytosol)
   Genes: B12L_RS02335
   Rhea 20252; KEGG R00401; MetaNetX MNXR95693

2. D-alanine--D-alanine ligase (EC 6.3.2.4) (ALAALA)
   2 D-alanine + ATP => ADP + D-Alanyl-D-alanine + proton + hydrogenphosphate  (cytosol)
   MetaNetX MNXR614

3. Argininosuccinate Synthase (ARGSS), EC 6.3.4.5
   L-aspartate + ATP + L-citrulline => AMP + N(omega)-(L-Arginino)succinate + proton + Diphosphate  (cytosol)
   Genes: B12L_RS03055
   Rhea 10935; KEGG R01954; MetaNetX MNXR95949

4. Argininosuccinate Lyase (ARGSL), EC 4.3.2.1
   N(omega)-(L-Arginino)succinate <=> L-arginine + Fumarate  (cytosol)
   Genes: B12L_RS03080
   Rhea 24023; KEGG R01086; MetaNetX MNXR95948

5. Asparagine Synthase (Glutamine-Hydrolysing) (ASNS1), EC 6.3.5.4
   L-aspartate + ATP + L-glutamine + Water => AMP + L-asparagine + L-glutamate + proton + Diphosphate  (cytosol)
   Rhea 12231; KEGG R00578; MetaNetX MNXR96059

6. Aspartate Transaminase (ASPTA), EC 2.6.1.1
   2-Oxoglutarate + L-aspartate <=> L-glutamate + Oxaloacetate  (cytosol)
   Genes: B12L_RS08405 or B12L_RS02360 or B12L_RS04580 or B12L_RS02590 or B12L_RS06445 or B12L_RS06945 or B12L_RS04640
   Rhea 21827; KEGG R00355; MetaNetX MNXR96079

7. L-aspartase (ASPT), EC 4.3.1.1
   L-aspartate => Fumarate + Ammonium  (cytosol)
   Genes: B12L_RS01425
   Rhea 16604; KEGG R00490; MetaNetX MNXR96099

Genes: B12L_RS02335, B12L_RS03080, B12L_RS03055, B12L_RS01425, B12L_RS08405, B12L_RS02360, B12L_RS04580, B12L_RS02590, B12L_RS06445, B12L_RS06945, B12L_RS04640